One subsystem of Model Exported from COBRA Toolbox (hongzhonglu/yeast_GEM_multi_omics_analysis), a genome-scale metabolic model of Saccharomyces cerevisiae S288C: 4 reactions and 7 genes.

- H+ + NADH + phenylacetaldehyde -> 2-phenylethanol + NAD in the cytoplasm. aldehyde dehydrogenase (2-phenylethanol, NAD), encoded by ADH5 or SFA1 or ADH1.
- H+ + NADH + phenylacetaldehyde -> 2-phenylethanol + NAD in the cytoplasm. aldehyde dehydrogenase (2-phenylethanol, NAD), encoded by ADH4 or ADH3.
- H2O + NAD + phenylacetaldehyde -> 2 H+ + NADH + phenylacetic acid in the cytoplasm. aldehyde dehydrogenase (phenylacetaldehyde, NAD), encoded by ALD3 or ALD2.
- H+ + phenylacetic acid -> 4-hydroxyphenyl acetate in the cytoplasm. R06790, no gene assigned. metabolites observed in metabolomics data (PR #156) | MetaNetX ID curated (PR #220)

Subsystem: Phenylalanine metabolism